Citric acid cycle in Escherichia coli KTE12
Subsystem of AGORA2 Escherichia coli KTE12, a genome-scale metabolic model of Escherichia coli KTE12, version 2.01. It holds 26 reactions and 38 genes.

1. aconitase (half-reaction A, Citrate hydro-lyase), EC 4.2.1.3
   Citrate <-> cis-Aconitate + H2O  (cytosol)
   Genes: WCQ_RS19615 or (WCQ_RS13325 and WCQ_RS13325)

2. aconitase (half-reaction B, Isocitrate hydro-lyase), EC 4.2.1.3
   cis-Aconitate + H2O <-> Isocitrate  (cytosol)
   Genes: WCQ_RS19615 or (WCQ_RS13325 and WCQ_RS13325)

3. isocitrate dehydrogenase NAD irreversible
   Isocitrate + NAD+ -> 2-Oxoglutarate + CO2 + NADH  (cytosol)

4. 2-oxoglutarate dehydrogenase, EC 1.2.4.2
   2-Oxoglutarate + H+ + Thiamine diphosphate -> 3-Carboxy-1-hydroxypropyl-ThPP + CO2  (cytosol)
   Genes: 1169332.3.4758_13.peg or 1169332.3.705_11.peg or 1169332.3.706_12.peg

5. 3-Carboxy-1-hydroxypropyl-ThPP:lipoamide, EC 1.2.4.2
   3-Carboxy-1-hydroxypropyl-ThPP + lipoamide <-> S-Succinyldihydrolipoamide + Thiamine diphosphate  (cytosol)
   Genes: 1169332.3.4758_13.peg or 1169332.3.705_11.peg or 1169332.3.706_12.peg

6. Isocitrate Dehydrogenase (NADP), EC 1.1.1.42
   Isocitrate + NADP+ -> 2-Oxoglutarate + CO2 + NADPH  (cytosol)
   Genes: 1169332.3.1187_7.peg

7. Isocitrate lyase, EC 4.1.3.1
   Isocitrate -> glyoxylate + Succinate  (cytosol)
   Genes: 1169332.3.4251_41.peg

8. succinate dehydrogenase
   FAD + Succinate -> FADH2 + Fumarate  (cytosol)

9. fumarate reductase, EC 1.3.99.1
   Fumarate + Menaquinol 8 -> Menaquinone 8 + Succinate  (cytosol)
   Genes: 1169332.3.4402_26.peg or 1169332.3.4403_24.peg

10. Malate dehydrogenase (menaquinone 8 as acceptor), EC 1.1.5.4
   L-malate + Menaquinone 8 -> Menaquinol 8 + Oxaloacetate  (cytosol)
   Genes: 1169332.3.2302_40.peg

11. Malate Dehydrogenase, EC 1.1.1.299, 1.1.1.37
   L-malate + NAD+ <-> H+ + NADH + Oxaloacetate  (cytosol)
   Genes: 1169332.3.3385_38.peg or 1169332.3.777_38.peg

12. ITP oxaloacetate carboxy lyase adding ITP phosphoenolpyruvate forming, irreversible
   ITP(3-) + Oxaloacetate -> CO2 + IDP(3-) + Phosphoenolpyruvate  (cytosol)
   Genes: WCQ_RS01950

13. Oxaloacetate synthase, reversible, EC 2.3.3.1, 2.3.3.3, 4.1.3.7
   Citrate + CoA + H+ <-> Acetyl-CoA + H2O + Oxaloacetate  (cytosol)
   Genes: 1169332.3.699.peg

14. phosphoenolpyruvate carboxykinase, EC 4.1.1.49
   ATP + Oxaloacetate -> ADP + CO2 + Phosphoenolpyruvate  (cytosol)
   Genes: WCQ_RS03150

15. succinate dehydrogenase (irreversible) (menaquinone8)
   Menaquinone 8 + Succinate -> Fumarate + Menaquinol 8  (cytosol)
   Genes: 1169332.3.701_29.peg or 1169332.3.702_33.peg

16. fumarate reductase, EC 1.3.99.1
   2-Demethylmenaquinol 8 + Fumarate -> 2-Demethylmenaquinone 8 + Succinate  (cytosol)
   Genes: 1169332.3.4402_26.peg or 1169332.3.4403_24.peg

17. succinate dehydrogenase (irreversible), EC 1.3.5.2
   Ubiquinone-8 + Succinate -> Fumarate + Ubiquinol-8  (cytosol)
   Genes: 1169332.3.701_29.peg or 1169332.3.702_33.peg

18. fumarate reductase, EC 1.3.99.1
   Fumarate + Ubiquinol-8 -> Ubiquinone-8 + Succinate  (cytosol)

19. succinyl-CoA synthetase (ADP-forming), EC 6.2.1.5
   ATP + CoA + Succinate <-> ADP + phosphate + Succinyl-CoA  (cytosol)
   Genes: 1169332.3.707_21.peg or 1169332.3.708_20.peg

20. succinyl-CoA:enzyme N6-(dihydrolipoyl)lysine S-succinyltransferase, irreversible
   dihydrolipoamide + Succinyl-CoA -> S-Succinyldihydrolipoamide + CoA  (cytosol)
   Genes: 1169332.3.4758_13.peg or 1169332.3.705_11.peg or 1169332.3.706_12.peg

21. Fumarase, EC 4.2.1.2
   Fumarate + H2O <-> L-malate  (cytosol)
   Genes: 1169332.3.1657_36.peg or 1169332.3.1658_34.peg or 1169332.3.4370_34.peg or 1169332.3.4388_36.peg

22. (S)-Malate:FAD oxidoreductase, irreversible
   FAD + L-malate -> FADH2 + Oxaloacetate  (cytosol)
   Genes: WCQ_RS08980 or WP_000758074.1

23. Malate dehydrogenase (ubiquinone 8 as acceptor), EC 1.1.5.4
   L-malate + Ubiquinone-8 -> Oxaloacetate + Ubiquinol-8  (cytosol)
   Genes: 1169332.3.2302_40.peg

24. malic enzyme (NAD), EC 1.1.1.38
   L-malate + NAD+ -> CO2 + NADH + Pyruvate  (cytosol)
   Genes: WP_000433475.1 or WCQ_RS12490

25. Citrate Lyase, EC 4.1.3.6
   Citrate -> Acetate + Oxaloacetate  (cytosol)
   Genes: WCQ_RS16850 or WCQ_RS16855 or WCQ_RS16845

26. succinate dehyrdogenase, EC 1.3.99.1
   FADH2 + Ubiquinone-8 <-> FAD + Ubiquinol-8  (cytosol)
   Genes: ((WCQ_RS21300 or WCQ_RS16375) and (WCQ_RS16380 or WCQ_RS21295 or WP_000775540.1 or WCQ_RS21045)) or WCQ_RS16390 or WCQ_RS16385